A KEGG organism pathway
Organism: Pseudodesulfovibrio cashew (Prokaryotes > Bacteria > Thermodesulfobacteriota > Pseudodesulfovibrio) (part 1 of 6)
Projected from a reference pathway through KEGG orthologs, so not all of it need apply to this organism.

## Reaction sequence 1
1. Acetyl-[acyl-carrier protein] + Malonyl-[acyl-carrier protein] <=> Acetoacetyl-[acp]. Acetyl-[acyl-carrier protein] + Malonyl-[acyl-carrier protein] <=> Acetoacetyl-[acp] + CO2 + Acyl-carrier protein (R04355, EC 2.3.1.179). Catalysed by 3-oxoacyl-[acyl-carrier-protein] synthase II: fabF (GM415_08190).
2. Acetoacetyl-[acp] <=> (3R)-3-Hydroxybutanoyl-[acyl-carrier protein]. (3R)-3-Hydroxybutanoyl-[acyl-carrier protein] + NADP+ <=> Acetoacetyl-[acp] + NADPH + H+ (R04533, EC 1.1.1.100). Catalysed by 3-oxoacyl-[acyl-carrier protein] reductase: fabG (GM415_08180).
3. (3R)-3-Hydroxybutanoyl-[acyl-carrier protein] <=> But-2-enoyl-[acyl-carrier protein]. (3R)-3-Hydroxybutanoyl-[acyl-carrier protein] <=> But-2-enoyl-[acyl-carrier protein] + H2O (R04428, EC 4.2.1.59). Catalysed by 3-hydroxyacyl-[acyl-carrier-protein] dehydratase: fabZ (GM415_13235).
4. But-2-enoyl-[acyl-carrier protein] <=> Butyryl-[acp]. Butyryl-[acp] + NAD+ <=> But-2-enoyl-[acyl-carrier protein] + NADH + H+ (R04429, EC 1.3.1.9). Catalysed by enoyl-[acyl-carrier protein] reductase I: GM415_04930. Alternatively: Butyryl-[acp] + NADP+ <=> But-2-enoyl-[acyl-carrier protein] + NADPH + H+ (R04430, EC 1.3.1.10). Catalysed by enoyl-[acyl-carrier protein] reductase I: GM415_04930.
5. Butyryl-[acp] + Malonyl-[acyl-carrier protein] <=> 3-Oxohexanoyl-[acp]. Butyryl-[acp] + Malonyl-[acyl-carrier protein] <=> 3-Oxohexanoyl-[acp] + CO2 + Acyl-carrier protein (R04952, EC 2.3.1.179). Catalysed by 3-oxoacyl-[acyl-carrier-protein] synthase II: fabF.
6. 3-Oxohexanoyl-[acp] <=> (3R)-3-Hydroxyhexanoyl-[acyl-carrier protein]. (3R)-3-Hydroxyhexanoyl-[acyl-carrier protein] + NADP+ <=> 3-Oxohexanoyl-[acp] + NADPH + H+ (R04953, EC 1.1.1.100). Catalysed by 3-oxoacyl-[acyl-carrier protein] reductase: fabG.
7. (3R)-3-Hydroxyhexanoyl-[acyl-carrier protein] <=> trans-Hex-2-enoyl-[acp]. (3R)-3-Hydroxyhexanoyl-[acyl-carrier protein] <=> trans-Hex-2-enoyl-[acp] + H2O (R04954, EC 4.2.1.59). Catalysed by 3-hydroxyacyl-[acyl-carrier-protein] dehydratase: fabZ.
8. trans-Hex-2-enoyl-[acp] <=> Hexanoyl-[acp]. Hexanoyl-[acp] + NAD+ <=> trans-Hex-2-enoyl-[acp] + NADH + H+ (R04955, EC 1.3.1.9). Catalysed by enoyl-[acyl-carrier protein] reductase I: GM415_04930. Alternatively: Hexanoyl-[acp] + NADP+ <=> trans-Hex-2-enoyl-[acp] + NADPH + H+ (R04956, EC 1.3.1.10). Catalysed by enoyl-[acyl-carrier protein] reductase I: GM415_04930.
9. Hexanoyl-[acp] + Malonyl-[acyl-carrier protein] <=> 3-Oxooctanoyl-[acp]. Hexanoyl-[acp] + Malonyl-[acyl-carrier protein] <=> 3-Oxooctanoyl-[acp] + CO2 + Acyl-carrier protein (R04957, EC 2.3.1.179). Catalysed by 3-oxoacyl-[acyl-carrier-protein] synthase II: fabF.
10. 3-Oxooctanoyl-[acp] <=> (3R)-3-Hydroxyoctanoyl-[acyl-carrier protein]. (3R)-3-Hydroxyoctanoyl-[acyl-carrier protein] + NADP+ <=> 3-Oxooctanoyl-[acp] + NADPH + H+ (R04536, EC 1.1.1.100). Catalysed by 3-oxoacyl-[acyl-carrier protein] reductase: fabG.
11. (3R)-3-Hydroxyoctanoyl-[acyl-carrier protein] <=> trans-Oct-2-enoyl-[acp]. (3R)-3-Hydroxyoctanoyl-[acyl-carrier protein] <=> trans-Oct-2-enoyl-[acp] + H2O (R04537, EC 4.2.1.59). Catalysed by 3-hydroxyacyl-[acyl-carrier-protein] dehydratase: fabZ.
12. trans-Oct-2-enoyl-[acp] <=> Octanoyl-[acp]. Octanoyl-[acp] + NAD+ <=> trans-Oct-2-enoyl-[acp] + NADH + H+ (R04958, EC 1.3.1.9). Catalysed by enoyl-[acyl-carrier protein] reductase I: GM415_04930. Alternatively: Octanoyl-[acp] + NADP+ <=> trans-Oct-2-enoyl-[acp] + NADPH + H+ (R04959, EC 1.3.1.10). Catalysed by enoyl-[acyl-carrier protein] reductase I: GM415_04930.
13. Octanoyl-[acp] + Malonyl-[acyl-carrier protein] <=> 3-Oxodecanoyl-[acp]. Octanoyl-[acp] + Malonyl-[acyl-carrier protein] <=> 3-Oxodecanoyl-[acp] + CO2 + Acyl-carrier protein (R04960, EC 2.3.1.179). Catalysed by 3-oxoacyl-[acyl-carrier-protein] synthase II: fabF.
14. 3-Oxodecanoyl-[acp] <=> (3R)-3-Hydroxydecanoyl-[acyl-carrier protein]. (3R)-3-Hydroxydecanoyl-[acyl-carrier protein] + NADP+ <=> 3-Oxodecanoyl-[acp] + NADPH (R04534, EC 1.1.1.100). Catalysed by 3-oxoacyl-[acyl-carrier protein] reductase: fabG.
15. (3R)-3-Hydroxydecanoyl-[acyl-carrier protein] <=> trans-Dec-2-enoyl-[acp]. (3R)-3-Hydroxydecanoyl-[acyl-carrier protein] <=> trans-Dec-2-enoyl-[acp] + H2O (R04535, EC 4.2.1.59). Catalysed by 3-hydroxyacyl-[acyl-carrier-protein] dehydratase: fabZ.
16. trans-Dec-2-enoyl-[acp] <=> Decanoyl-[acp]. Decanoyl-[acp] + NAD+ <=> trans-Dec-2-enoyl-[acp] + NADH + H+ (R04961, EC 1.3.1.9). Catalysed by enoyl-[acyl-carrier protein] reductase I: GM415_04930. Alternatively: Decanoyl-[acp] + NADP+ <=> trans-Dec-2-enoyl-[acp] + NADPH + H+ (R04962, EC 1.3.1.10). Catalysed by enoyl-[acyl-carrier protein] reductase I: GM415_04930.
17. Decanoyl-[acp] + Malonyl-[acyl-carrier protein] <=> 3-Oxododecanoyl-[acp]. Decanoyl-[acp] + Malonyl-[acyl-carrier protein] <=> 3-Oxododecanoyl-[acp] + CO2 + Acyl-carrier protein (R04963, EC 2.3.1.179). Catalysed by 3-oxoacyl-[acyl-carrier-protein] synthase II: fabF.
18. 3-Oxododecanoyl-[acp] <=> (3R)-3-Hydroxydodecanoyl-[acyl-carrier protein]. (3R)-3-Hydroxydodecanoyl-[acyl-carrier protein] + NADP+ <=> 3-Oxododecanoyl-[acp] + NADPH + H+ (R04964, EC 1.1.1.100). Catalysed by 3-oxoacyl-[acyl-carrier protein] reductase: fabG.
19. (3R)-3-Hydroxydodecanoyl-[acyl-carrier protein] <=> trans-Dodec-2-enoyl-[acp]. (3R)-3-Hydroxydodecanoyl-[acyl-carrier protein] <=> trans-Dodec-2-enoyl-[acp] + H2O (R04965, EC 4.2.1.59). Catalysed by 3-hydroxyacyl-[acyl-carrier-protein] dehydratase: fabZ.
20. trans-Dodec-2-enoyl-[acp] <=> Dodecanoyl-[acyl-carrier protein]. Dodecanoyl-[acyl-carrier protein] + NAD+ <=> trans-Dodec-2-enoyl-[acp] + NADH + H+ (R04724, EC 1.3.1.9). Catalysed by enoyl-[acyl-carrier protein] reductase I: GM415_04930. Alternatively: Dodecanoyl-[acyl-carrier protein] + NADP+ <=> trans-Dodec-2-enoyl-[acp] + NADPH + H+ (R04725, EC 1.3.1.10). Catalysed by enoyl-[acyl-carrier protein] reductase I: GM415_04930.
21. Dodecanoyl-[acyl-carrier protein] + Malonyl-[acyl-carrier protein] <=> 3-Oxotetradecanoyl-[acp]. Dodecanoyl-[acyl-carrier protein] + Malonyl-[acyl-carrier protein] <=> 3-Oxotetradecanoyl-[acp] + CO2 + Acyl-carrier protein (R04726, EC 2.3.1.179). Catalysed by 3-oxoacyl-[acyl-carrier-protein] synthase II: fabF.
22. 3-Oxotetradecanoyl-[acp] <=> (3R)-3-Hydroxytetradecanoyl-[acyl-carrier protein]. (3R)-3-Hydroxytetradecanoyl-[acyl-carrier protein] + NADP+ <=> 3-Oxotetradecanoyl-[acp] + NADPH + H+ (R04566, EC 1.1.1.100). Catalysed by 3-oxoacyl-[acyl-carrier protein] reductase: fabG.
23. (3R)-3-Hydroxytetradecanoyl-[acyl-carrier protein] <=> trans-Tetradec-2-enoyl-[acp]. (3R)-3-Hydroxytetradecanoyl-[acyl-carrier protein] <=> trans-Tetradec-2-enoyl-[acp] + H2O (R04568, EC 4.2.1.59). Catalysed by 3-hydroxyacyl-[acyl-carrier-protein] dehydratase: fabZ.
24. trans-Tetradec-2-enoyl-[acp] <=> Tetradecanoyl-[acp]. Tetradecanoyl-[acp] + NAD+ <=> trans-Tetradec-2-enoyl-[acp] + NADH + H+ (R04966, EC 1.3.1.9). Catalysed by enoyl-[acyl-carrier protein] reductase I: GM415_04930. Alternatively: Tetradecanoyl-[acp] + NADP+ <=> trans-Tetradec-2-enoyl-[acp] + NADPH + H+ (R04967, EC 1.3.1.10). Catalysed by enoyl-[acyl-carrier protein] reductase I: GM415_04930.
25. Tetradecanoyl-[acp] + Malonyl-[acyl-carrier protein] <=> 3-Oxohexadecanoyl-[acp]. Tetradecanoyl-[acp] + Malonyl-[acyl-carrier protein] <=> 3-Oxohexadecanoyl-[acp] + CO2 + Acyl-carrier protein (R04968, EC 2.3.1.179). Catalysed by 3-oxoacyl-[acyl-carrier-protein] synthase II: fabF.
26. 3-Oxohexadecanoyl-[acp] <=> (3R)-3-Hydroxypalmitoyl-[acyl-carrier protein]. (3R)-3-Hydroxypalmitoyl-[acyl-carrier protein] + NADP+ <=> 3-Oxohexadecanoyl-[acp] + NADPH + H+ (R04543, EC 1.1.1.100). Catalysed by 3-oxoacyl-[acyl-carrier protein] reductase: fabG.
27. (3R)-3-Hydroxypalmitoyl-[acyl-carrier protein] <=> trans-Hexadec-2-enoyl-[acp]. (3R)-3-Hydroxypalmitoyl-[acyl-carrier protein] <=> trans-Hexadec-2-enoyl-[acp] + H2O (R04544, EC 4.2.1.59). Catalysed by 3-hydroxyacyl-[acyl-carrier-protein] dehydratase: fabZ.
28. trans-Hexadec-2-enoyl-[acp] <=> Hexadecanoyl-[acp]. Hexadecanoyl-[acp] + NAD+ <=> trans-Hexadec-2-enoyl-[acp] + NADH + H+ (R04969, EC 1.3.1.9). Catalysed by enoyl-[acyl-carrier protein] reductase I: GM415_04930. Alternatively: Hexadecanoyl-[acp] + NADP+ <=> trans-Hexadec-2-enoyl-[acp] + NADPH + H+ (R04970, EC 1.3.1.10). Catalysed by enoyl-[acyl-carrier protein] reductase I: GM415_04930.

## Reaction sequence 2
1. Pyruvate <=> (S)-2-Acetolactate. (S)-2-Acetolactate + CO2 <=> 2 Pyruvate (R00226, EC 2.2.1.6). Catalysed by acetolactate synthase I/II/III large subunit: ilvB (GM415_14535), ilvB (GM415_14780); acetolactate synthase I/III small subunit: ilvN (GM415_05510), ilvN (GM415_14530), ilvN (GM415_14775).
2. (S)-2-Acetolactate <=> 3-Hydroxy-3-methyl-2-oxobutanoic acid (R05071, EC 1.1.1.86). Catalysed by ketol-acid reductoisomerase: ilvC (GM415_09135), ilvC (GM415_14525), ilvC (GM415_17865).
3. 3-Hydroxy-3-methyl-2-oxobutanoic acid => (R)-2,3-Dihydroxy-3-methylbutanoate. (R)-2,3-Dihydroxy-3-methylbutanoate + NADP+ <=> 3-Hydroxy-3-methyl-2-oxobutanoic acid + NADPH + H+ (R04440, EC 1.1.1.86). Catalysed by ketol-acid reductoisomerase: ilvC.
  Alternative to steps 2-3: (S)-2-Acetolactate => (R)-2,3-Dihydroxy-3-methylbutanoate. (R)-2,3-Dihydroxy-3-methylbutanoate + NADP+ <=> (S)-2-Acetolactate + NADPH + H+ (R04439, EC 1.1.1.86). Catalysed by ketol-acid reductoisomerase: ilvC.
4. (R)-2,3-Dihydroxy-3-methylbutanoate <=> 3-Methyl-2-oxobutanoic acid. (R)-2,3-Dihydroxy-3-methylbutanoate <=> 3-Methyl-2-oxobutanoic acid + H2O (R04441, EC 4.2.1.9). Catalysed by dihydroxy-acid dehydratase: ilvD (GM415_07670).
5. 3-Methyl-2-oxobutanoic acid <=> L-Valine. L-Valine + 2-Oxoglutarate <=> 3-Methyl-2-oxobutanoic acid + L-Glutamate (R01214, EC 2.6.1.42). Catalysed by branched-chain amino acid aminotransferase: GM415_12760, GM415_13500.
6. New starting compound: 2-Oxobutanoate <=> (S)-2-Aceto-2-hydroxybutanoate. Pyruvate + 2-Oxobutanoate <=> (S)-2-Aceto-2-hydroxybutanoate + CO2 (R08648, EC 2.2.1.6). Catalysed by acetolactate synthase I/II/III large subunit: ilvB; acetolactate synthase I/III small subunit: ilvN.
7. (S)-2-Aceto-2-hydroxybutanoate <=> (R)-3-Hydroxy-3-methyl-2-oxopentanoate (R05069, EC 1.1.1.86). Catalysed by ketol-acid reductoisomerase: ilvC.
8. (R)-3-Hydroxy-3-methyl-2-oxopentanoate => (R)-2,3-Dihydroxy-3-methylpentanoate. (R)-2,3-Dihydroxy-3-methylpentanoate + NADP+ <=> (R)-3-Hydroxy-3-methyl-2-oxopentanoate + NADPH + H+ (R05068, EC 1.1.1.86). Catalysed by ketol-acid reductoisomerase: ilvC.
9. (R)-2,3-Dihydroxy-3-methylpentanoate <=> (S)-3-Methyl-2-oxopentanoic acid. (R)-2,3-Dihydroxy-3-methylpentanoate <=> (S)-3-Methyl-2-oxopentanoic acid + H2O (R05070, EC 4.2.1.9). Catalysed by dihydroxy-acid dehydratase: ilvD.
10. (S)-3-Methyl-2-oxopentanoic acid <=> L-Isoleucine. L-Isoleucine + 2-Oxoglutarate <=> (S)-3-Methyl-2-oxopentanoic acid + L-Glutamate (R02199, EC 2.6.1.42). Catalysed by branched-chain amino acid aminotransferase: GM415_12760, GM415_13500.

## Reaction sequence 3
1. alpha-D-Glucose <=> alpha-D-Glucose 6-phosphate. ATP + alpha-D-Glucose <=> ADP + alpha-D-Glucose 6-phosphate (R01786, EC 2.7.1.2). Catalysed by glucokinase: GM415_13405.
2. alpha-D-Glucose 6-phosphate <=> D-Fructose 6-phosphate (R13199, EC 5.3.1.9). Catalysed by glucose-6-phosphate isomerase: GM415_07470.
3. D-Fructose 6-phosphate <=> D-Fructose 1,6-bisphosphate. ATP + D-Fructose 6-phosphate <=> ADP + D-Fructose 1,6-bisphosphate (R00756, EC 2.7.1.11). Catalysed by 6-phosphofructokinase 1: GM415_02810, GM415_05085.
4. D-Fructose 1,6-bisphosphate <=> Glycerone phosphate + D-Glyceraldehyde 3-phosphate (R01068, EC 4.1.2.13). Catalysed by fructose-bisphosphate aldolase, class II: GM415_01085; fructose-bisphosphate aldolase, class I: GM415_05815; fructose-bisphosphate aldolase / 2-amino-3,7-dideoxy-D-threo-hept-6-ulosonate synthase: GM415_01295, GM415_12265.
5. Glycerone phosphate <=> D-Glyceraldehyde 3-phosphate. D-Glyceraldehyde 3-phosphate <=> Glycerone phosphate (R01015, EC 5.3.1.1). Catalysed by triosephosphate isomerase (TIM): GM415_14075.
6. D-Glyceraldehyde 3-phosphate <=> 3-Phospho-D-glyceroyl phosphate. D-Glyceraldehyde 3-phosphate + Orthophosphate + NAD+ <=> 3-Phospho-D-glyceroyl phosphate + NADH + H+ (R01061, EC 1.2.1.12). Catalysed by glyceraldehyde 3-phosphate dehydrogenase (phosphorylating): gap (GM415_06095), gap (GM415_14390).
7. 3-Phospho-D-glyceroyl phosphate <=> 3-Phospho-D-glycerate. ATP + 3-Phospho-D-glycerate <=> ADP + 3-Phospho-D-glyceroyl phosphate (R01512, EC 2.7.2.3). Catalysed by phosphoglycerate kinase: pgk (GM415_14080).
8. 3-Phospho-D-glycerate <=> 2-Phospho-D-glycerate. 2-Phospho-D-glycerate <=> 3-Phospho-D-glycerate (R01518, EC 5.4.2.11, 5.4.2.12). Catalysed by 2,3-bisphosphoglycerate-dependent phosphoglycerate mutase: gpmA (GM415_12635); 2,3-bisphosphoglycerate-independent phosphoglycerate mutase: GM415_14835; 2,3-bisphosphoglycerate-dependent phosphoglycerate mutase: GM415_04900; 2,3-bisphosphoglycerate-independent phosphoglycerate mutase: GM415_13485, apgM (GM415_16720).
9. 2-Phospho-D-glycerate <=> Phosphoenolpyruvate. 2-Phospho-D-glycerate <=> Phosphoenolpyruvate + H2O (R00658, EC 4.2.1.11). Catalysed by enolase 1/2/3: GM415_02860.
10. Phosphoenolpyruvate <=> Pyruvate. ATP + Pyruvate <=> ADP + Phosphoenolpyruvate (R00200, EC 2.7.1.40). Catalysed by pyruvate kinase: pyk (GM415_08280).

## Reaction sequence 4
1. D-Glyceraldehyde 3-phosphate + Pyruvate <=> 1-Deoxy-D-xylulose 5-phosphate. Pyruvate + D-Glyceraldehyde 3-phosphate <=> 1-Deoxy-D-xylulose 5-phosphate + CO2 (R05636, EC 2.2.1.7). Catalysed by 1-deoxy-D-xylulose-5-phosphate synthase: dxs (GM415_01550).
2. 1-Deoxy-D-xylulose 5-phosphate <=> 2-C-Methyl-D-erythritol 4-phosphate. 2-C-Methyl-D-erythritol 4-phosphate + NADP+ <=> 1-Deoxy-D-xylulose 5-phosphate + NADPH + H+ (R05688, EC 1.1.1.267). Catalysed by 1-deoxy-D-xylulose-5-phosphate reductoisomerase: GM415_12045.
3. 2-C-Methyl-D-erythritol 4-phosphate <=> 4-(Cytidine 5'-diphospho)-2-C-methyl-D-erythritol. 2-C-Methyl-D-erythritol 4-phosphate + CTP <=> 4-(Cytidine 5'-diphospho)-2-C-methyl-D-erythritol + Diphosphate (R05633, EC 2.7.7.60). Catalysed by 2-C-methyl-D-erythritol 4-phosphate cytidylyltransferase / 2-C-methyl-D-erythritol 2,4-cyclodiphosphate synthase: ispD (GM415_04535).
4. 4-(Cytidine 5'-diphospho)-2-C-methyl-D-erythritol <=> 2-Phospho-4-(cytidine 5'-diphospho)-2-C-methyl-D-erythritol. 4-(Cytidine 5'-diphospho)-2-C-methyl-D-erythritol + ATP <=> 2-Phospho-4-(cytidine 5'-diphospho)-2-C-methyl-D-erythritol + ADP (R05634, EC 2.7.1.148). Catalysed by 4-diphosphocytidyl-2-C-methyl-D-erythritol kinase: GM415_10250.
5. 2-Phospho-4-(cytidine 5'-diphospho)-2-C-methyl-D-erythritol <=> 2-C-Methyl-D-erythritol 2,4-cyclodiphosphate. 2-Phospho-4-(cytidine 5'-diphospho)-2-C-methyl-D-erythritol <=> 2-C-Methyl-D-erythritol 2,4-cyclodiphosphate + CMP (R05637, EC 4.6.1.12). Catalysed by 2-C-methyl-D-erythritol 4-phosphate cytidylyltransferase / 2-C-methyl-D-erythritol 2,4-cyclodiphosphate synthase: ispD.
6. 2-C-Methyl-D-erythritol 2,4-cyclodiphosphate <=> 1-Hydroxy-2-methyl-2-butenyl 4-diphosphate. 2-C-Methyl-D-erythritol 2,4-cyclodiphosphate + 2 Reduced ferredoxin <=> 1-Hydroxy-2-methyl-2-butenyl 4-diphosphate + H2O + 2 Oxidized ferredoxin (R08689, EC 1.17.7.1). Catalysed by (E)-4-hydroxy-3-methylbut-2-enyl-diphosphate synthase: ispG (GM415_01040). Alternatively: 1-Hydroxy-2-methyl-2-butenyl 4-diphosphate + H2O + Oxidized flavodoxin <=> 2-C-Methyl-D-erythritol 2,4-cyclodiphosphate + Reduced flavodoxin (R10859, EC 1.17.7.3). Catalysed by (E)-4-hydroxy-3-methylbut-2-enyl-diphosphate synthase: ispG.
7. 1-Hydroxy-2-methyl-2-butenyl 4-diphosphate <=> Isopentenyl diphosphate. 1-Hydroxy-2-methyl-2-butenyl 4-diphosphate + 2 Reduced ferredoxin + 2 H+ <=> Isopentenyl diphosphate + 2 Oxidized ferredoxin + H2O (R05884, EC 1.17.7.4). Catalysed by 4-hydroxy-3-methylbut-2-en-1-yl diphosphate reductase: ispH (GM415_01480).
8. Isopentenyl diphosphate <=> Dimethylallyl diphosphate (R01123, EC 5.3.3.2). Catalysed by isopentenyl-diphosphate Delta-isomerase: GM415_14090.

## Reaction sequence 5
1. L-Aspartate <=> 4-Phospho-L-aspartate. ATP + L-Aspartate <=> ADP + 4-Phospho-L-aspartate (R00480, EC 2.7.2.4). Catalysed by aspartate kinase: GM415_14375.
2. 4-Phospho-L-aspartate <=> L-Aspartate 4-semialdehyde. L-Aspartate 4-semialdehyde + Orthophosphate + NADP+ <=> 4-Phospho-L-aspartate + NADPH + H+ (R02291, EC 1.2.1.11). Catalysed by aspartate-semialdehyde dehydrogenase: GM415_12755.
3. L-Aspartate 4-semialdehyde <=> (2S,4S)-4-Hydroxy-2,3,4,5-tetrahydrodipicolinate. L-Aspartate 4-semialdehyde + Pyruvate <=> (2S,4S)-4-Hydroxy-2,3,4,5-tetrahydrodipicolinate + H2O (R10147, EC 4.3.3.7). Catalysed by 4-hydroxy-tetrahydrodipicolinate synthase: GM415_13715.
4. (2S,4S)-4-Hydroxy-2,3,4,5-tetrahydrodipicolinate <=> 2,3,4,5-Tetrahydrodipicolinate. 2,3,4,5-Tetrahydrodipicolinate + NAD+ + H2O <=> (2S,4S)-4-Hydroxy-2,3,4,5-tetrahydrodipicolinate + NADH + H+ (R04198, EC 1.17.1.8). Catalysed by 4-hydroxy-tetrahydrodipicolinate reductase: GM415_14885. Alternatively: 2,3,4,5-Tetrahydrodipicolinate + NADP+ + H2O <=> (2S,4S)-4-Hydroxy-2,3,4,5-tetrahydrodipicolinate + NADPH + H+ (R04199, EC 1.17.1.8). Catalysed by 4-hydroxy-tetrahydrodipicolinate reductase: GM415_14885.
5. 2,3,4,5-Tetrahydrodipicolinate <=> LL-2,6-Diaminoheptanedioate. LL-2,6-Diaminoheptanedioate + 2-Oxoglutarate <=> 2,3,4,5-Tetrahydrodipicolinate + L-Glutamate + H2O (R07613, EC 2.6.1.83). Catalysed by LL-diaminopimelate aminotransferase: GM415_14040.
6. LL-2,6-Diaminoheptanedioate <=> meso-2,6-Diaminoheptanedioate (R02735, EC 5.1.1.7). Catalysed by diaminopimelate epimerase: GM415_04705.
7. meso-2,6-Diaminoheptanedioate <=> L-Lysine. meso-2,6-Diaminoheptanedioate <=> L-Lysine + CO2 (R00451, EC 4.1.1.20). Catalysed by diaminopimelate decarboxylase: lysA (GM415_13995).

## Reaction sequence 6
1. Oxaloacetate + Acetyl-CoA <=> Citrate. Citrate + CoA <=> Acetyl-CoA + H2O + Oxaloacetate (R00351, EC 2.3.3.1). Catalysed by citrate synthase: GM415_16115.
2. Citrate <=> Isocitrate. Citrate <=> cis-Aconitate + H2O (R01325, EC 4.2.1.3). Catalysed by aconitate hydratase A / 2-methylisocitrate dehydratase: GM415_07060. Then: Isocitrate <=> cis-Aconitate + H2O (R01900, EC 4.2.1.3). Catalysed by aconitate hydratase A / 2-methylisocitrate dehydratase: GM415_07060. Alternatively: Citrate <=> Isocitrate (R01324, EC 4.2.1.3). Catalysed by aconitate hydratase A / 2-methylisocitrate dehydratase: GM415_07060.
3. Isocitrate <=> 2-Oxoglutarate. Isocitrate + NADP+ <=> Oxalosuccinate + NADPH + H+ (R01899, EC 1.1.1.42). Catalysed by isocitrate dehydrogenase: GM415_00870. Then: Oxalosuccinate <=> 2-Oxoglutarate + CO2 (R00268, EC 1.1.1.42). Catalysed by isocitrate dehydrogenase: GM415_00870. Alternatively: Isocitrate + NADP+ <=> 2-Oxoglutarate + CO2 + NADPH + H+ (R00267, EC 1.1.1.42). Catalysed by isocitrate dehydrogenase: GM415_00870.

## Reaction sequence 7
1. D-Fructose 6-phosphate <=> D-Glucosamine 6-phosphate. L-Glutamine + D-Fructose 6-phosphate <=> L-Glutamate + D-Glucosamine 6-phosphate (R00768, EC 2.6.1.16). Catalysed by glutamine---fructose-6-phosphate transaminase (isomerizing): GM415_03240.
2. D-Glucosamine 6-phosphate <=> alpha-D-Glucosamine 1-phosphate. alpha-D-Glucosamine 1-phosphate <=> D-Glucosamine 6-phosphate (R02060, EC 5.4.2.10). Catalysed by phosphoglucosamine mutase: GM415_11320.
3. alpha-D-Glucosamine 1-phosphate <=> N-Acetyl-alpha-D-glucosamine 1-phosphate. Acetyl-CoA + alpha-D-Glucosamine 1-phosphate <=> CoA + N-Acetyl-alpha-D-glucosamine 1-phosphate (R05332, EC 2.3.1.157). Catalysed by bifunctional UDP-N-acetylglucosamine pyrophosphorylase / glucosamine-1-phosphate N-acetyltransferase: glmU (GM415_02740).
4. N-Acetyl-alpha-D-glucosamine 1-phosphate <=> UDP-N-acetyl-alpha-D-glucosamine. UTP + N-Acetyl-alpha-D-glucosamine 1-phosphate <=> Diphosphate + UDP-N-acetyl-alpha-D-glucosamine (R00416, EC 2.7.7.23). Catalysed by bifunctional UDP-N-acetylglucosamine pyrophosphorylase / glucosamine-1-phosphate N-acetyltransferase: glmU.
5. UDP-N-acetyl-alpha-D-glucosamine <=> UDP-N-acetyl-3-(1-carboxyvinyl)-D-glucosamine. Phosphoenolpyruvate + UDP-N-acetyl-alpha-D-glucosamine <=> UDP-N-acetyl-3-(1-carboxyvinyl)-D-glucosamine + Orthophosphate (R00660, EC 2.5.1.7). Catalysed by UDP-N-acetylglucosamine 1-carboxyvinyltransferase: murA (GM415_17200).
6. UDP-N-acetyl-3-(1-carboxyvinyl)-D-glucosamine <=> UDP-N-acetylmuramate. UDP-N-acetylmuramate + NAD+ <=> UDP-N-acetyl-3-(1-carboxyvinyl)-D-glucosamine + NADH + H+ (R03191, EC 1.3.1.98). Catalysed by UDP-N-acetylmuramate dehydrogenase: murB (GM415_08220). Alternatively: UDP-N-acetylmuramate + NADP+ <=> UDP-N-acetyl-3-(1-carboxyvinyl)-D-glucosamine + NADPH + H+ (R03192, EC 1.3.1.98). Catalysed by UDP-N-acetylmuramate dehydrogenase: murB.

## Reaction sequence 8
1. Chorismate <=> Anthranilate. Chorismate + Ammonia <=> Anthranilate + Pyruvate + H2O (R00985, EC 4.1.3.27). Catalysed by anthranilate synthase component I: GM415_01320; anthranilate synthase component II: GM415_01325. Alternatively: Chorismate + L-Glutamine <=> Anthranilate + Pyruvate + L-Glutamate (R00986, EC 4.1.3.27). Catalysed by anthranilate synthase component I: GM415_01320; anthranilate synthase component II: GM415_01325.
2. Anthranilate <=> N-(5-Phospho-D-ribosyl)anthranilate. N-(5-Phospho-D-ribosyl)anthranilate + Diphosphate <=> Anthranilate + 5-Phospho-alpha-D-ribose 1-diphosphate (R01073, EC 2.4.2.18). Catalysed by anthranilate phosphoribosyltransferase: trpD (GM415_01330).
3. N-(5-Phospho-D-ribosyl)anthranilate <=> 1-(2-Carboxyphenylamino)-1-deoxy-D-ribulose 5-phosphate (R03509, EC 5.3.1.24). Catalysed by phosphoribosylanthranilate isomerase: GM415_01340.
4. 1-(2-Carboxyphenylamino)-1-deoxy-D-ribulose 5-phosphate <=> Indoleglycerol phosphate. 1-(2-Carboxyphenylamino)-1-deoxy-D-ribulose 5-phosphate <=> Indoleglycerol phosphate + CO2 + H2O (R03508, EC 4.1.1.48). Catalysed by indole-3-glycerol phosphate synthase: GM415_01335.
5. Indoleglycerol phosphate <=> L-Tryptophan. L-Serine + Indoleglycerol phosphate <=> L-Tryptophan + D-Glyceraldehyde 3-phosphate + H2O (R02722, EC 4.2.1.20). Catalysed by tryptophan synthase alpha chain: GM415_01350; tryptophan synthase beta chain: trpB (GM415_01345); tryptophan synthase beta chain: GM415_00890.

## Reaction sequence 9
1. Chorismate <=> 3-[(1-Carboxyvinyl)oxy]benzoate. Chorismate <=> 3-[(1-Carboxyvinyl)oxy]benzoate + H2O (R10666, EC 4.2.1.151). Catalysed by chorismate dehydratase: GM415_11840.
2. 3-[(1-Carboxyvinyl)oxy]benzoate <=> 6-Amino-6-deoxyfutalosine. S-Adenosyl-L-methionine + 3-[(1-Carboxyvinyl)oxy]benzoate + H2O <=> 6-Amino-6-deoxyfutalosine + L-Methionine + HCO3- (R10667, EC 2.5.1.120). Catalysed by aminodeoxyfutalosine synthase: mqnE (GM415_11850).
3. 6-Amino-6-deoxyfutalosine <=> Futalosine. 6-Amino-6-deoxyfutalosine + H2O <=> Futalosine + Ammonia (R10695, EC 3.5.4.40). Catalysed by aminodeoxyfutalosine deaminase: GM415_04355.
4. Futalosine <=> Dehypoxanthine futalosine. Futalosine + H2O <=> Dehypoxanthine futalosine + Hypoxanthine (R08587, EC 3.2.2.26). Catalysed by futalosine hydrolase: mqnB (GM415_07560).
5. Dehypoxanthine futalosine <=> Cyclic dehypoxanthine futalosine. Dehypoxanthine futalosine + S-Adenosyl-L-methionine <=> Cyclic dehypoxanthine futalosine + 5'-Deoxyadenosine + L-Methionine (R08588, EC 1.21.98.1). Catalysed by cyclic dehypoxanthinyl futalosine synthase: mqnC (GM415_11845).
6. Cyclic dehypoxanthine futalosine <=> 1,4-Dihydroxy-6-naphthoate. Cyclic dehypoxanthine futalosine <=> 1,4-Dihydroxy-6-naphthoate + Glycerone (R08589, EC 4.1.99.29). Catalysed by 5,8-dihydroxy-2-naphthoate synthase: GM415_11860.

## Reaction sequence 10
1. L-Glutamate <=> N-Acetyl-L-glutamate. Acetyl-CoA + L-Glutamate <=> CoA + N-Acetyl-L-glutamate (R00259, EC 2.3.1.1). Catalysed by amino-acid N-acetyltransferase: GM415_06910; glutamate N-acetyltransferase / amino-acid N-acetyltransferase: argJ (GM415_07385).
2. N-Acetyl-L-glutamate <=> N-Acetyl-L-glutamate 5-phosphate. ATP + N-Acetyl-L-glutamate <=> ADP + N-Acetyl-L-glutamate 5-phosphate (R02649, EC 2.7.2.8). Catalysed by acetylglutamate kinase: argB (GM415_00185).
3. N-Acetyl-L-glutamate 5-phosphate <=> N-Acetyl-L-glutamate 5-semialdehyde. N-Acetyl-L-glutamate 5-semialdehyde + Orthophosphate + NADP+ <=> N-Acetyl-L-glutamate 5-phosphate + NADPH + H+ (R03443, EC 1.2.1.38). Catalysed by N-acetyl-gamma-glutamyl-phosphate reductase: GM415_08730.
4. N-Acetyl-L-glutamate 5-semialdehyde <=> N-Acetylornithine. N-Acetylornithine + 2-Oxoglutarate <=> N-Acetyl-L-glutamate 5-semialdehyde + L-Glutamate (R02283, EC 2.6.1.11). Catalysed by acetylornithine/N-succinyldiaminopimelate aminotransferase: GM415_13890.
5. N-Acetylornithine <=> L-Ornithine. N-Acetylornithine + L-Glutamate <=> L-Ornithine + N-Acetyl-L-glutamate (R02282, EC 2.3.1.35). Catalysed by glutamate N-acetyltransferase / amino-acid N-acetyltransferase: argJ.

## Reaction sequence 11
1. IMP <=> Xanthosine 5'-phosphate. IMP + NAD+ + H2O <=> Xanthosine 5'-phosphate + NADH + H+ (R01130, EC 1.1.1.205). Catalysed by IMP dehydrogenase: guaB (GM415_16800).
2. Xanthosine 5'-phosphate <=> GMP. ATP + Xanthosine 5'-phosphate + Ammonia <=> AMP + Diphosphate + GMP (R01230, EC 6.3.5.2). Catalysed by GMP synthase (glutamine-hydrolysing): GM415_06895, guaA (GM415_16795). Alternatively: ATP + Xanthosine 5'-phosphate + L-Glutamine + H2O <=> AMP + Diphosphate + GMP + L-Glutamate (R01231, EC 6.3.5.2). Catalysed by GMP synthase (glutamine-hydrolysing): GM415_06895, guaA.
3. GMP <=> GDP. ATP + GMP <=> ADP + GDP (R00332, EC 2.7.4.8). Catalysed by guanylate kinase: GM415_11430.
4. GDP <=> GTP. ATP + GDP <=> ADP + GTP (R00330, EC 2.7.4.6). Catalysed by nucleoside-diphosphate kinase: GM415_13835.

## Reaction sequence 12
1. UMP <=> UDP. ATP + UMP <=> ADP + UDP (R00158, EC 2.7.4.22). Catalysed by uridylate kinase: GM415_12065.
2. UDP <=> UTP. ATP + UDP <=> ADP + UTP (R00156, EC 2.7.4.6). Catalysed by nucleoside-diphosphate kinase: GM415_13835.
3. UTP <=> CTP. ATP + UTP + Ammonia <=> ADP + Orthophosphate + CTP (R00571, EC 6.3.4.2). Catalysed by CTP synthase: GM415_13640. Alternatively: ATP + UTP + L-Glutamine + H2O <=> ADP + Orthophosphate + CTP + L-Glutamate (R00573, EC 6.3.4.2). Catalysed by CTP synthase: GM415_13640.
4. CTP <=> CDP. ATP + CDP <=> ADP + CTP (R00570, EC 2.7.4.6). Catalysed by nucleoside-diphosphate kinase: GM415_13835.

## Reaction sequence 13
1. Sedoheptulose 7-phosphate <=> D-glycero-beta-D-manno-Heptose 7-phosphate (R05645, EC 5.3.1.28). Catalysed by D-sedoheptulose 7-phosphate isomerase: GM415_00855, GM415_04330.
2. D-glycero-beta-D-manno-Heptose 7-phosphate <=> D-glycero-beta-D-manno-Heptose 1,7-bisphosphate. ATP + D-glycero-beta-D-manno-Heptose 7-phosphate <=> ADP + D-glycero-beta-D-manno-Heptose 1,7-bisphosphate (R05646, EC 2.7.1.167). Catalysed by D-glycero-beta-D-manno-heptose-7-phosphate kinase: rfaE1 (GM415_05080).
3. D-glycero-beta-D-manno-Heptose 1,7-bisphosphate <=> D-glycero-beta-D-manno-Heptose 1-phosphate. D-glycero-beta-D-manno-Heptose 1,7-bisphosphate + H2O <=> D-glycero-beta-D-manno-Heptose 1-phosphate + Orthophosphate (R05647, EC 3.1.3.82). Catalysed by D-glycero-D-manno-heptose 1,7-bisphosphate phosphatase: gmhB (GM415_11550).
4. D-glycero-beta-D-manno-Heptose 1-phosphate <=> ADP-D-glycero-beta-D-manno-heptose. ATP + D-glycero-beta-D-manno-Heptose 1-phosphate <=> Diphosphate + ADP-D-glycero-beta-D-manno-heptose (R05644, EC 2.7.7.70). Catalysed by D-glycero-beta-D-manno-heptose 1-phosphate adenylyltransferase: rfaE2 (GM415_03675).
5. ADP-D-glycero-beta-D-manno-heptose <=> ADP-L-glycero-beta-D-manno-heptose (R05176, EC 5.1.3.20). Catalysed by ADP-L-glycero-D-manno-heptose 6-epimerase: rfaD (GM415_07630).

## Reaction sequence 14
1. L-Aspartate <=> Iminoaspartate. L-Aspartate + Oxygen <=> Iminoaspartate + Hydrogen peroxide (R00481, EC 1.4.3.16). Catalysed by L-aspartate oxidase: nadB (GM415_09630), nadB (GM415_14245).
2. Iminoaspartate <=> Quinolinate. Quinolinate + 2 H2O + Orthophosphate <=> Iminoaspartate + Glycerone phosphate (R04292, EC 2.5.1.72). Catalysed by quinolinate synthase: nadA (GM415_14240).
3. Quinolinate <=> Nicotinate D-ribonucleotide. Nicotinate D-ribonucleotide + Diphosphate + CO2 <=> Quinolinate + 5-Phospho-alpha-D-ribose 1-diphosphate (R03348, EC 2.4.2.19). Catalysed by nicotinate-nucleotide pyrophosphorylase (carboxylating): nadC (GM415_14235).
4. Nicotinate D-ribonucleotide <=> Deamino-NAD+. ATP + Nicotinate D-ribonucleotide <=> Diphosphate + Deamino-NAD+ (R03005, EC 2.7.7.18). Catalysed by nicotinate-nucleotide adenylyltransferase: nadD (GM415_16875).
5. Deamino-NAD+ <=> NAD+. ATP + Deamino-NAD+ + L-Glutamine + H2O <=> AMP + Diphosphate + NAD+ + L-Glutamate (R00257, EC 6.3.5.1). Catalysed by NAD+ synthase (glutamine-hydrolysing): GM415_04050.

## Reaction sequence 15
1. D-Fructose 6-phosphate + D-Glyceraldehyde 3-phosphate <=> D-Erythrose 4-phosphate + D-Xylulose 5-phosphate (R01067, EC 2.2.1.1). Catalysed by transketolase: GM415_02265, GM415_04295, GM415_04310, tkt (GM415_06635).
2. D-Erythrose 4-phosphate + D-Fructose 6-phosphate <=> Sedoheptulose 7-phosphate + D-Glyceraldehyde 3-phosphate. Sedoheptulose 7-phosphate + D-Glyceraldehyde 3-phosphate <=> D-Erythrose 4-phosphate + D-Fructose 6-phosphate (R08575, EC 2.2.1.2). Catalysed by transaldolase: fsa (GM415_03000).
3. Sedoheptulose 7-phosphate + D-Glyceraldehyde 3-phosphate <=> D-Ribose 5-phosphate + D-Xylulose 5-phosphate (R01641, EC 2.2.1.1). Catalysed by transketolase: GM415_02265, GM415_04295, GM415_04310, tkt.
4. D-Xylulose 5-phosphate <=> D-Ribulose 5-phosphate. D-Ribulose 5-phosphate <=> D-Xylulose 5-phosphate (R01529, EC 5.1.3.1). Catalysed by ribulose-phosphate 3-epimerase: rpe (GM415_11925).
5. D-Ribulose 5-phosphate <=> D-Ribose 5-phosphate. D-Ribose 5-phosphate <=> D-Ribulose 5-phosphate (R01056, EC 5.3.1.6). Catalysed by ribose 5-phosphate isomerase B: rpiB (GM415_06640).

## Reaction sequence 16
1. IMP <=> N6-(1,2-Dicarboxyethyl)-AMP. GTP + IMP + L-Aspartate <=> GDP + Orthophosphate + N6-(1,2-Dicarboxyethyl)-AMP (R01135, EC 6.3.4.4). Catalysed by adenylosuccinate synthase: GM415_11045.
2. N6-(1,2-Dicarboxyethyl)-AMP <=> AMP. N6-(1,2-Dicarboxyethyl)-AMP <=> Fumarate + AMP (R01083, EC 4.3.2.2). Catalysed by adenylosuccinate lyase: GM415_01650.
3. AMP <=> ADP. ATP + AMP <=> 2 ADP (R00127, EC 2.7.4.3). Catalysed by adenylate kinase: GM415_13945.
4. ADP <=> ATP. ATP + NDP <=> ADP + Nucleoside triphosphate (R00331, EC 2.7.4.6). Catalysed by nucleoside-diphosphate kinase: GM415_13835.

## Reaction sequence 17
1. D-Ribulose 5-phosphate <=> D-Arabinose 5-phosphate. D-Arabinose 5-phosphate <=> D-Ribulose 5-phosphate (R01530, EC 5.3.1.13). Catalysed by arabinose-5-phosphate isomerase: GM415_10755.

Name of this pathway: Metabolic pathways - Pseudodesulfovibrio cashew
KEGG pathway psel01100
Class: Pathway map
